162156.0 (lanl/friendlyNets): Vitamin B6 metabolism
Organism: uncultured Bacteroides sp.
10 reactions and 8 genes.
The model file names no subsystems; reactions are grouped by the subsystem or pathway that their identifiers have in BiGG, VMH, KEGG or MetaCyc, so a group may be only a fragment of its pathway.

reaction | equation | compartment | EC | gene rule | PMID
rxn04070_c0: pyridoxine 5'-phosphate synthase | 1-deoxy-D-xylulose5-phosphate + 3-Amino-2-oxopropyl phosphate → Phosphate + Pyridoxine phosphate + 2 H2O + H+ | cytosol | 2.6.99.2 | SCI68033.1 | -
rxn00209_c0: Pyridoxine 5-phosphate:oxygen oxidoreductase (deaminating) | O2 + Pyridoxine phosphate → Pyridoxal phosphate + H2O2 | cytosol | 1.4.3.5 | SCJ97892.1 | -
rxn03951_c0: NAD-dependent threonine 4-phosphate dehydrogenase | 4-(Phosphonooxy)-threonine + NAD ⇌ 2-Amino-3-oxo-4-phosphonooxybutyrate + NADH + H+ | cytosol | 1.1.1.262 | SCI98428.1 | -
rxn02939_c0: 4-phospho-D-erythronate:NAD+ 2-oxidoreductase | 4-Phosphoerythronate + NAD ⇌ 2-Oxo-3-hydroxy-4-phosphobutanoate + NADH + H+ | cytosol | 1.1.1.290 | SCI54981.1 | -
rxn03445_c0: O-Phospho-4-hydroxy-L-threonine:2-oxoglutarate aminotransferase | 2-Oxoglutarate + 4-(Phosphonooxy)-threonine ⇌ L-Glutamate + 2-Oxo-3-hydroxy-4-phosphobutanoate | cytosol | 2.6.1.52 | SCJ04114.1 | -
rxn00124_c0: ATP:pyridoxal 5'-phosphotransferase | Pyridoxal + ATP → ADP + Pyridoxal phosphate + H+ | cytosol | 2.7.1.35 | SCJ82313.1 or SCJ97695.1 | -
rxn03446_c0: O-Phospho-4-hydroxy-L-threonine phospho-lyase (adding water) | H2O + 4-(Phosphonooxy)-threonine → 4-Hydroxy-L-threonine + Phosphate | cytosol | 4.2.3.1 | SCJ81563.1 | -
rxn01396_c0: ATP:pyridoxine 5'-phosphotransferase | Pyridoxol + ATP → ADP + H+ + Pyridoxine phosphate | cytosol | 2.7.1.-, 2.7.1.35 | SCJ82313.1 or SCJ97695.1 | -
rxn01807_c0: ATP:pyridoxal 5'-phosphotransferase | PM + ATP → ADP + H+ + Pyridoxamine phosphate | cytosol | 2.7.1.35 | SCJ82313.1 or SCJ97695.1 | -
rxn00208_c0: Pyridoxamine-5'-phosphate:oxygen oxidoreductase (deaminating) | Pyridoxamine phosphate + H2O + O2 → Pyridoxal phosphate + NH3 + H2O2 | cytosol | 1.4.3.5 | SCJ97892.1 | -

Genes: SCI68033.1, SCJ97892.1, SCI98428.1, SCI54981.1, SCJ82313.1, SCJ97695.1, SCJ81563.1, SCJ04114.1